Path2Models BMID000000142262: Glycine, serine and threonine metabolism
Organism: Dehalococcoides mccartyi DCMB5
13 reactions and 14 genes.
The model assigns no subsystems; reactions are grouped by the KEGG pathway of their KEGG reaction, so a group may be only a fragment of its pathway. Arrows are two-way because the pipeline did not curate directions.

reaction | equation | compartment | EC | gene rule | PMID
3-Phospho-D-glycerate:NAD+ 2-oxidoreductase | H(+) + NADH(2-) + 3-phospho-hydroxypyruvate <=> 3-phospho-D-glycerate + NAD(+) | intracellular | 1.1.1.95 | dcmb_607 | -
2-Phospho-D-glycerate 2,3-phosphomutase | 3-phospho-D-glycerate <=> 2-phospho-D-glycerate | intracellular | 5.4.2.1, 5.4.2.4 | dcmb_1281 or dcmb_1521 or dcmb_375 or dcmb_711 | -
L-Homoserine:NAD+ oxidoreductase | H(+) + NADH(2-) + L-aspartate 4-semialdehyde <=> L-homoserine zwitterion + NAD(+) | intracellular | 1.1.1.3 | dcmb_1069 | -
L-homoserine:NADP+ oxidoreductase | H(+) + L-aspartate 4-semialdehyde + NADPH <=> L-homoserine zwitterion + NADP(+) | intracellular | 1.1.1.3 | dcmb_1069 | -
L-Aspartate-4-semialdehyde:NADP+ oxidoreductase (phosphorylating) | H(+) + 4-phosphonato-L-aspartic acid(2-) + NADPH <=> L-aspartate 4-semialdehyde + NADP(+) + phosphate | intracellular | 1.2.1.11 | dcmb_907 | -
ATP:L-aspartate 4-phosphotransferase | ATP + L-aspartate(1-) <=> 4-phosphonato-L-aspartic acid(2-) + ADP | intracellular | 2.7.2.4 | dcmb_1519 | -
O-phospho-L-homoserine phosphate-lyase (adding water;L-threonine-forming) | O-phosphonato-L-homoserine(2-) + H2O <=> L-threonine zwitterion + phosphate | intracellular | 4.2.3.1, 4.2.99.2 | dcmb_1068 | -
L-threonine acetaldehyde-lyase (glycine-forming) | glycine + acetaldehyde <=> L-threonine zwitterion | intracellular | 4.1.2.48, 4.1.2.5 | dcmb_175 | -
L-serine hydro-lyase [adding 1-C-(indol-3-yl)glycerol 3-phosphate; L-tryptophan and glyceraldehyde-3-phosphate-forming] | H2O + D-glyceraldehyde 3-phosphate + L-tryptophan zwitterion <=> L-serine + (1S,2R)-1-C-(indol-3-yl)glycerol 3-phosphate(2-) | intracellular | 4.2.1.20 | dcmb_1336 or dcmb_1337 or dcmb_971 | -
5,10-Methylenetetrahydrofolate:glycine hydroxymethyltransferase | (6R)-5,10-methylenetetrahydrofolate + H2O + glycine <=> L-serine + (6S)-5,6,7,8-tetrahydrofolate | intracellular | 2.1.2.1 | dcmb_448 | -
L-Serine:glyoxylate aminotransferase | L-serine + glyoxylate <=> glycine + 3-hydroxypyruvate | intracellular | 2.6.1.45 | dcmb_448 | -
L-Allothreonine acetaldehyde-lyase | glycine + acetaldehyde <=> L-allothreonine zwitterion | intracellular | 4.1.2.48, 4.1.2.49, 4.1.2.5 | dcmb_175 | -
S-aminomethyldihydrolipoylprotein:(6S)-tetrahydrofolate aminomethyltransferase (ammonia-forming) | NH4(+) + dihydrolipoylprotein + (6R)-5,10-methylenetetrahydrofolate <=> (6S)-5,6,7,8-tetrahydrofolate + S(8)-aminomethyldihydrolipoylprotein | intracellular | 2.1.2.10 | dcmb_448 | -

Genes: dcmb_1281, dcmb_1521, dcmb_375, dcmb_711, dcmb_607, dcmb_175, dcmb_1519, dcmb_448, dcmb_1068, dcmb_907, dcmb_1069, dcmb_1336, dcmb_1337, dcmb_971